One subsystem of Aliivibrio_sp_A2_bc49_testmultiplegenomes (TheMEMOLab/SalmonMicrobialGenomeAtlas_SMGA), a genome-scale metabolic model of an organism or community that the file does not name: 125 reactions.
The model file names no subsystems; reactions are grouped by the subsystem or pathway that their identifiers have in BiGG, VMH, KEGG or MetaCyc, so a group may be only a fragment of its pathway.

1. DM_atp_c_
   ATP + H2O → H+ + ADP + Phosphate  (cytosol)

Boundary reactions, cytosol, both ways: 4,5-dihydroxy-2,3-pentanedione; Biomass: total.

Boundary reactions, extracellular space, both ways: 1,5-Diaminopentane; Acetate; N-Acetyl-D-glucosamine; Adenosylcobalamin; D-Alanine; L-Alanine; D-Alanyl-D-alanine; alaasp; alagln; alaglu; L-alanylglycine; L alaninylhistidine; L alaninylleucine; L alaninylthreonine; S-Adenosyl-L-methionine; Arbutin; L-Arginine; L-Asparagine; L-Aspartate; Biotin; Calcium; Cob(I)alamin; Cadmium; Cys Gly; Choline; N,N'-diacetylchitobiose; Chloride; CO2; Co2+; L-Carnitine; Cytosine; Copper; L-Cysteine; Deoxycytidine; Ethanol; Fe2+; Iron (Fe3+); Folate; Formate; D-Fructose; Fumarate; Galactitol; D-Glucosamine; D-Glucose; L-Glutamine; L-Glutamate; Glycine; glyasn; glyasp; Glycine betaine; Glycerol; Glycerol 3-phosphate; glycys; L glycinylglutamine; L glycinylglutamate; Glycylleucine; L Glycinylmethionine; Glycylphenylalanine; Glycylproline; glytyr; H+; Hydrogen; H2O; Hexadecanoate (n-C16:0); Mercury charged 2; L-Histidine; Hypoxanthine; L-Isoleucine; Potassium; L-Leucine; L-Lysine; L-Malate; Maltose; Maltohexaose; Maltotriose; D-Mannose; Methanol; D-Methionine; L-Methionine; metala; L-methionine-R-sulfoxide; L-Methionine Sulfoxide; Magnesium; Manganese; D-Mannitol; Sodium; Nicotinate; Ammonium; Nickel; O2; Octadecanoate (n-C18:0); Ornithine; Oxalate; Pb; L-Phenylalanine; Protoheme; Phosphate; pnto_R; Diphosphate; Phenylpropanoate; L-Proline; Putrescine; Pyridoxal; D-Ribose; Riboflavin; Salicin; D-Sorbitol; L-Serine; Sulfate; Spermidine; Succinate; Sucrose; Thiamin; L-Threonine; Trehalose; L-Tryptophan; Tetradecanoate (n-C14:0); L-Tyrosine; Uracil; L-Valine; Xanthine; Zinc.

Subsystem: Exchange/demand reaction